One subsystem of AGORA 1.03 Leuconostoc gelidum JB7, a genome-scale metabolic model of Leuconostoc gelidum JB7: 3 reactions and 2 genes.

1. Aminobutyraldehyde Dehydrogenase, EC 1.2.1.-, 1.2.1.19, 1.2.1.3
   4-Aminobutanal + H2O + NAD+ => 4-Aminobutanoate + 2 H+ + NADH  (cytosol)
   Genes: g.25724.CDS.1774 or g.25724.CDS.161

2. 4-Aminobutyraldehyde:nad[c]+ oxidoreductase
   4-Aminobutanal + H2O + NADP+ <=> 4-Aminobutanoate + 2 H+ + NADPH  (cytosol)
   Genes: g.25724.CDS.1774

3. Beta-Aminopropion Aldehyde:NAD+ Oxidoreductase
   beta-Aminopropion aldehyde + H2O + NAD+ => beta-alanine + 2 H+ + NADH  (cytosol)
   Genes: g.25724.CDS.1774

Subsystem: beta-Alanine metabolism